Exchange and demand reactions in Odoribacter splanchnicus
Subsystem of 28118.6 (emmamglass/PATHGENN), a genome-scale metabolic model of Odoribacter splanchnicus. It holds 49 reactions.

Boundary reactions, extracellular, both ways: L-Threonine; Pyridoxol; Deoxycytidine; L-Tryptophan; L-Phenylalanine; Riboflavin; Adenosine; 2-Oxoglutarate; Thiamin; K+; D-Fructose; PAN; Tetrathionate; Ca2+; Fe2+; L-Methionine; Folate; Phosphate; Na+; Cl-; L-Valine; Citrulline; Oxaloacetate; BIOT; Mn2+; L-Leucine; Co2+; L-Tyrosine; Mg; H+; Glucose-1-phosphate; methymenaquinol 7; Sulfite; H2O; L-Alanine; L-Arginine; L-Asparagine; L-Aspartate; L-Cysteine; L-Glutamine; L-Glutamate; Glycine; L-Histidine; L-Isoleucine; L-Lysine; L-Proline; L-Serine; D-Glucose.

Boundary reactions, cytosol, leaves the system: Biomass.